Nitrogen metabolism in an organism or community that the file does not name
Subsystem of SRR9222050.asm1 (Gibbons-Lab/2021_microbiome_course_data), a genome-scale metabolic model of an organism or community that the file does not name. It holds 9 reactions and 6 genes.
The model file names no subsystems; reactions are grouped by the subsystem or pathway that their identifiers have in BiGG, VMH, KEGG or MetaCyc, so a group may be only a fragment of its pathway.

1. Allantoinase (ALLTN), EC 3.5.2.5
   Allantoin + H2O -> Allantoate + H+  (cytosol)
   Genes: k141_34_315
   Rhea 30819, 30820; MetaNetX MNXR95769

2. Carbamate kinase (CBMKr), EC 2.7.2.2
   ATP + CO2 + Ammonium <-> ADP + Carbamoyl phosphate + 2 H+  (cytosol)
   Genes: k141_14_42
   Rhea 10152, 10153; KEGG R00150; MetaNetX MNXR96482

3. Glutamate dehydrogenase (NAD) (GDH1), EC 1.4.1.2, 1.4.1.3, 1.4.1.4
   L-Glutamate + H2O + NAD+ <-> 2-Oxoglutarate + 2 H+ + NADH + Ammonia  (cytosol)
   Genes: k141_29_18
   Rhea 15133, 15134; KEGG R00243; MetaNetX MNXR100085

4. Carboxylic acid dissociation (H2CO3D)
   CO2 + H2O <-> Carbonic acid  (cytosol)
   Genes: k141_3_6
   MetaNetX MNXR138493

5. Nitrate reductase (NADH) (NITR), EC 1.7.1.1, 1.7.1.2
   H+ + NADH + Nitrate -> H2O + NAD+ + Nitrite  (cytosol)
   Genes: k141_34_348
   Rhea 17913, 17914; KEGG R00794; MetaNetX MNXR101964

6. Nitrite Reductase (Ubiquinole-8, periplasm) (NTRIR3pp)
   2 H+ [periplasm] + Nitrite [periplasm] + 3 Ubiquinol-8 [cytosol] -> 2 H2O [periplasm] + Ammonium [periplasm] + 3 Ubiquinone-8 [cytosol]
   Rhea 29155, 29156; MetaNetX MNXR102064

7. Ureidoglycolate hydrolase (UGLYCH), EC 3.5.1.116, 3.5.3.19
   H2O + 2 H+ + (-)-Ureidoglycolate -> CO2 + Glyoxylate + 2 Ammonium  (cytosol)
   Rhea 19809, 19810; KEGG R00469; MetaNetX MNXR105091

8. Urea carboxylase (UREASE), EC 6.3.4.6
   ATP + Bicarbonate + Urea <-> ADP + Allophanate + H+ + Phosphate  (cytosol)
   Genes: k141_27_18
   Rhea 20896, 20897; KEGG R00774; MetaNetX MNXR105149

9. Allophanate hydrolase (ALPHNH), EC 3.5.1.54
   Allophanate + H2O + 3 H+ -> 2 CO2 + 2 Ammonium  (cytosol)
   Genes: k141_27_18
   Rhea 19029, 19030; KEGG R00005; MetaNetX MNXR95786

Genes: k141_34_315, k141_27_18, k141_14_42, k141_29_18, k141_3_6, k141_34_348